Transport, Outer Membrane in an organism or community that the file does not name
Subsystem of SRR9205688.asm1 (Gibbons-Lab/2021_microbiome_course_data), a genome-scale metabolic model of an organism or community that the file does not name. It holds 23 reactions and 7 genes.
The model file names no subsystems; reactions are grouped by the subsystem or pathway that their identifiers have in BiGG, VMH, KEGG or MetaCyc, so a group may be only a fragment of its pathway.

- 1,4-alpha-D-glucan [extracellular space] -> 1,4-alpha-D-glucan [periplasm]. 1,4-alpha-D-glucan transport via diffusion (extracellular to periplasm) irreversible (EC 2.4.1.161), no gene assigned. MetaNetX MNXR94694.
- Ampicillin [extracellular space] <-> Ampicillin [periplasm]. Ampicilin transport  extracellular, no gene assigned.
- L-Carnosine [extracellular space] <-> L-Carnosine [periplasm]. L Carnosine transport via diffusion  extracellular to periplasm, no gene assigned.
- Chloramphenicol [periplasm] + H+ [periplasm] -> Chloramphenicol [extracellular space] + H+ [cytosol]. Chloramphenicol transport via TolC system, encoded by k141_23_493 or (k141_23_71 and k141_59_47) or (k141_23_71 and k141_24_119 and k141_59_45). MetaNetX MNXR96809.
- Deoxyadenosine [extracellular space] <-> Deoxyadenosine [periplasm]. Deoxyadenosine transport via diffusion (extracellular to periplasm), no gene assigned. MetaNetX MNXR97081.
- Deoxycytidine [extracellular space] <-> Deoxycytidine [periplasm]. Deoxycytidine transport via diffusion (extracellular to periplasm), no gene assigned. MetaNetX MNXR97208.
- Doxorubicin [periplasm] + H+ [periplasm] -> Doxorubicin [extracellular space] + H+ [cytosol]. Doxorubicin transport via TolC system, encoded by k141_23_71 and k141_59_47. MetaNetX MNXR97761.
- Deoxyuridine [extracellular space] <-> Deoxyuridine [periplasm]. Deoxyuridine transport via diffusion (extracellular to periplasm), no gene assigned. MetaNetX MNXR97819.
- Fe(III)dicitrate [extracellular space] + H+ [periplasm] -> Fe(III)dicitrate [periplasm] + H+ [cytosol]. Ferric-dicitrate transport via ton system (extracellular), encoded by k141_58_8. MetaNetX MNXR99509.
- Fe-enterobactin [extracellular space] + H+ [periplasm] -> Fe-enterobactin [periplasm] + H+ [cytosol]. Fe-enterobactin transport via ton system (extracellular), encoded by k141_58_8. MetaNetX MNXR99549.
- Fusidic acid [periplasm] + H+ [periplasm] -> Fusidic acid [extracellular space] + H+ [cytosol]. Fusidic acid transport via TolC system, encoded by k141_23_71 and k141_59_47. MetaNetX MNXR99718.
- Inosine [extracellular space] <-> Inosine [periplasm]. Inosine transport via diffusion (extracellular to periplasm), no gene assigned. MetaNetX MNXR100849.
- M-Xylene [extracellular space] <-> M-Xylene [periplasm]. M xylene  outer membrane porin transport, no gene assigned. MetaNetX MNXR101794.
- H+ [periplasm] + Protoheme [extracellular space] -> H+ [cytosol] + Protoheme [periplasm]. Heme ton dependend transport system  extracellular to periplasm, encoded by k141_23_399.
- Pentanoate [extracellular space] <-> Pentanoate [periplasm]. Pentanoate transport via diffusion (extracellular to periplasm), no gene assigned. MetaNetX MNXR103320.
- P-methyltoluene [extracellular space] <-> P-methyltoluene [periplasm]. P xylene  outer membrane porin transport, no gene assigned. MetaNetX MNXR103388.
- 3 Hydroxypentanoic acid [periplasm] <-> 3 Hydroxypentanoic acid [extracellular space]. R 3 Hydroxy acid transport diffusion C50  extracellular to periplasm, no gene assigned.
- H+ [periplasm] + Salmochelin-S4-Fe-III [extracellular space] -> H+ [cytosol] + Salmochelin-S4-Fe-III [periplasm]. Salmochelin S4 Fe III transport via ton system extracellular, encoded by k141_23_399. MetaNetX MNXR104258.
- 2 4 6 Trinitrotoluene [extracellular space] -> 2 4 6 Trinitrotoluene [periplasm]. Trinitrotoluene transport via diffusion  extracellular to periplasm  irreversible, no gene assigned.
- Toluene [extracellular space] <-> Toluene [periplasm]. Toluene  outer membrane porin transport, no gene assigned. MetaNetX MNXR104917.
- H+ [periplasm] + Tetracycline [periplasm] -> H+ [cytosol] + Tetracycline [extracellular space]. Tetracycline transport via TolC system, encoded by k141_23_493 or (k141_23_71 and k141_59_47) or (k141_23_71 and k141_24_119 and k141_59_45). MetaNetX MNXR104977.
- Novobiocin [extracellular space] <-> Novobiocin [periplasm]. Novobiocin transport via diffusion (extracellular to periplasm), spontaneous (no gene). Rhea 35175, 35176; MetaNetX MNXR102008.
- H+ [periplasm] + Novobiocin [periplasm] -> H+ [cytosol] + Novobiocin [extracellular space]. Novobiocin transport via TolC system, encoded by k141_23_71 and k141_59_47. MetaNetX MNXR102009.